Path2Models BMID000000141119: Dioxin degradation
Organism: Geobacillus sp. (strain Y412MC52)
6 reactions and 22 genes.
The model assigns no subsystems; reactions are grouped by the KEGG pathway of their KEGG reaction, so a group may be only a fragment of its pathway. Arrows are two-way because the pipeline did not curate directions.

reaction | equation | compartment | EC | gene rule | PMID
MNXR353_i: acetaldehyde:NAD+ oxidoreductase (CoA-acetylating) | H(+) + NADH(2-) + acetyl-CoA(4-) ⇌ CoA + acetaldehyde + NAD(+) | intracellular | 1.2.1.10 | GYMC52_1425 or MetaCyc_GH52_211_MONOMER or MetaCyc_GH52_425_MONOMER or MetaCyc_GH52_1511_MONOMER or MetaCyc_GH52_1971_MONOMER or MetaCyc_GH52_1977_MONOMER or MetaCyc_GH52_2055_MONOMER or MetaCyc_GH52_2081_MONOMER or MetaCyc_GH52_2902_MONOMER or MetaCyc_GH52_3441_MONOMER or MetaCyc_GH52_1501_MONOMER | -
MNXR2997_i: 4-hydroxy-2-oxopentanoate pyruvate-lyase (acetaldehyde-forming) | pyruvate + acetaldehyde ⇌ 4-hydroxy-2-oxopentanoate | intracellular | 4.1.3.39 | GYMC52_1426 or MetaCyc_GH52_1502_MONOMER | -
MNXR3976_i: R02601 | H2O + 2-Hydroxy-2,4-pentadienoate ⇌ 4-hydroxy-2-oxopentanoate | intracellular | 4.2.1.-, 4.2.1.80 | GYMC52_1424 or MetaCyc_GH52_1500_MONOMER | -
MNXR7212_i: salicylate,NADH:oxygen oxidoreductase (1-hydroxylating, decarboxylating) | 2 H(+) + NADH(2-) + salicylate + dioxygen ⇌ CO(2) + catechol + H2O + NAD(+) | intracellular | 1.14.13.1 | GYMC52_1381 | -
MNXR59375_i: 4-Oxalocrotonate carboxy-lyase | H(+) + (3E)-2-oxohex-3-enedioate ⇌ CO(2) + 2-Hydroxy-2,4-pentadienoate | intracellular | 4.1.1.77 | GYMC52_1427 or MetaCyc_GH52_1503_MONOMER | -
MNXR59574_i: R03966 | (3E)-2-oxohex-3-enedioate ⇌ (3E)-2-oxohex-3-enedioate | intracellular | 5.3.2.-, 5.3.2.6 | GYMC52_1428 or GYMC52_3497 or MetaCyc_GH52_1504_MONOMER or MetaCyc_GH52_3612_MONOMER | -

Genes: GYMC52_1426, MetaCyc_GH52_1502_MONOMER, GYMC52_1424, MetaCyc_GH52_1500_MONOMER, GYMC52_1428, GYMC52_3497, MetaCyc_GH52_1504_MONOMER, MetaCyc_GH52_3612_MONOMER, GYMC52_1427, MetaCyc_GH52_1503_MONOMER, GYMC52_1425, MetaCyc_GH52_211_MONOMER, MetaCyc_GH52_425_MONOMER, MetaCyc_GH52_1511_MONOMER, MetaCyc_GH52_1971_MONOMER, MetaCyc_GH52_1977_MONOMER, MetaCyc_GH52_2055_MONOMER, MetaCyc_GH52_2081_MONOMER, MetaCyc_GH52_2902_MONOMER, MetaCyc_GH52_3441_MONOMER, MetaCyc_GH52_1501_MONOMER, GYMC52_1381